Eubacterium rectale ERR1022318 (petemeng/metagenomics-best-practices): Nucleotide interconversion
Organism: an organism or community that the file does not name
3 reactions and 8 genes.
The model file names no subsystems; reactions are grouped by the subsystem or pathway that their identifiers have in BiGG, VMH, KEGG or MetaCyc, so a group may be only a fragment of its pathway.

1. ITPcytidine 5-phosphotransferase (CYTDK3), EC 2.7.4.14
   Cytidine + ITP(3-) → CMP + H+ + IDP(3-)  (cytosol)
   Genes: ERR1022318.contigs.RAST.CDS.769 or ERR1022318.contigs.RAST.CDS.1291 or ERR1022318.contigs.RAST.CDS.2132 or ERR1022318.contigs.RAST.CDS.3183 or ERR1022318.contigs.RAST.CDS.1460 or ERR1022318.contigs.RAST.CDS.1255
   MetaNetX MNXR73711

2. UTPcytidine 5-phosphotransferase (CYTDK4), EC 2.7.1.48
   Cytidine + UTP → CMP + H+ + UDP  (cytosol)
   Genes: ERR1022318.contigs.RAST.CDS.2639
   MetaNetX MNXR73672

3. ATP:AMP Phosphotransferase Ec:2.7.4.11 (r0345)
   ATP + dAMP(2-) ⇌ ADP + dADP  (cytosol)
   Genes: ERR1022318.contigs.RAST.CDS.2016
   MetaNetX MNXR68634